One subsystem of Lactobacillus delbrueckii subsp. bulgaricus ND02 (Tjmoutinho/Lactobacillus), a genome-scale metabolic model of Lactobacillus delbrueckii subsp. bulgaricus ND02: 8 reactions and 12 genes.
The model file names no subsystems; reactions are grouped by the subsystem or pathway that their identifiers have in BiGG, VMH, KEGG or MetaCyc, so a group may be only a fragment of its pathway.

- 2 Cytochrome c3+ + D-Lactate ⇌ Pyruvate + 2 H+ + 2 Cytochrome c2+ in the cytosol. (R)-Lactate:ferricytochrome-c 2-oxidoreductase (EC 1.1.2.4), encoded by 767455_._3_._peg_._1886 or 767455_._3_._peg_._71 or 767455_._3_._peg_._723 or 767455_._3_._peg_._909.
- O2 + Phosphate + Pyruvate + H+ → CO2 + H2O2 + Acetylphosphate in the cytosol. Pyruvate:oxygen 2-oxidoreductase (phosphorylating) (EC 1.2.3.3), encoded by 767455_._3_._peg_._1505 or 767455_._3_._peg_._2076.
- PPi + Acetate ⇌ Phosphate + Acetylphosphate in the cytosol. diphosphate:acetate phosphotransferase (EC 2.7.2.12), encoded by 767455_._3_._peg_._1739.
- H2O + ATP + Pyruvate → Phosphate + AMP + Phosphoenolpyruvate + 3 H+ in the cytosol. ATP:pyruvate,water phosphotransferase (EC 2.7.9.2), encoded by 767455_._3_._peg_._1507.
- Phosphate + Oxaloacetate + H+ ⇌ H2O + CO2 + Phosphoenolpyruvate in the cytosol. phosphate:oxaloacetate carboxy-lyase (adding phosphate;phosphoenolpyruvate-forming) (EC 4.1.1.31), encoded by 767455_._3_._peg_._443.
- NAD + D-Lactate ⇌ NADH + Pyruvate + H+ in the cytosol. (R)-Lactate:NAD+ oxidoreductase (EC 1.1.1.28), encoded by (767455_._3_._peg_._1886 or 767455_._3_._peg_._71 or 767455_._3_._peg_._723 or 767455_._3_._peg_._909) or (767455_._3_._peg_._1886 or 767455_._3_._peg_._71 or 767455_._3_._peg_._723 or 767455_._3_._peg_._909).
- 2 Cytochrome c3+ + L-Lactate ⇌ Pyruvate + 2 H+ + 2 Cytochrome c2+ in the cytosol. (S)-Lactate:ferricytochrome-c 2-oxidoreductase (EC 1.1.2.3), encoded by 767455_._3_._peg_._65 or 767455_._3_._peg_._89.
- Oxaloacetate + H+ → CO2 + Pyruvate in the cytosol. oxaloacetate carboxy-lyase (pyruvate-forming) (EC 1.1.1.38, 1.1.1.40, 4.1.1.112), encoded by 767455_._3_._peg_._897.

Genes: 767455_._3_._peg_._1505, 767455_._3_._peg_._2076, 767455_._3_._peg_._1886, 767455_._3_._peg_._71, 767455_._3_._peg_._723, 767455_._3_._peg_._909, 767455_._3_._peg_._1507, 767455_._3_._peg_._443, 767455_._3_._peg_._897, 767455_._3_._peg_._65, 767455_._3_._peg_._89, 767455_._3_._peg_._1739

Subsystem: Pyruvate metabolism